SRR9206456.asm1 (Gibbons-Lab/2021_microbiome_course_data): Pyrimidine metabolism
Organism: an organism or community that the file does not name
19 reactions and 5 genes.
The model file names no subsystems; reactions are grouped by the subsystem or pathway that their identifiers have in BiGG, VMH, KEGG or MetaCyc, so a group may be only a fragment of its pathway.

1. DATP:uridine 5'-phosphotransferase (DATUP), EC 2.7.1.48
   DATP + Uridine => DADP + H+ + UMP  (cytosol)
   Genes: k141_61_31
   KEGG R01549; MetaNetX MNXR97177

2. DCMP deaminase (DCMPDA), EC 3.5.4.12
   DCMP + H2O + H+ => DUMP + Ammonium  (cytosol)
   Genes: k141_40_27
   Rhea 22924, 22925; KEGG R01663; MetaNetX MNXR97185

3. DCTP:uridine 5'-phosphotransferase (DCTUP), EC 2.7.1.48
   DCTP + Uridine => DCDP + H+ + UMP  (cytosol)
   Genes: k141_61_31
   KEGG R02327; MetaNetX MNXR97206

4. DGTP:uridine 5'-phosphotransferase (DGTUP), EC 2.7.1.48
   DGTP + Uridine => DGDP + H+ + UMP  (cytosol)
   Genes: k141_61_31
   KEGG R01880; MetaNetX MNXR97351

5. Dihydropyrimidinase (DHPD), EC 3.5.2.2
   5,6-dihydrouracil + H2O => N-Carbamoyl-beta-alanine + H+  (cytosol)
   Genes: k141_81_12
   Rhea 16121, 16122; KEGG R02269; MetaNetX MNXR97432

6. Beta-ureidopropionase (BUPN), EC 3.5.1.6
   N-Carbamoyl-beta-alanine + H2O + 2 H+ => Beta-Alanine + CO2 + Ammonium  (cytosol)
   Rhea 11184, 11185; KEGG R00905; MetaNetX MNXR96347

7. DTTP:uridine 5'-phosphotransferase (DTTUP), EC 2.7.1.48
   DTTP + Uridine => DTDP + H+ + UMP  (cytosol)
   Genes: k141_61_31
   KEGG R02097; MetaNetX MNXR97811

8. DUTP:uridine 5'-phosphotransferase (DUTUP), EC 2.7.1.48
   DUTP + Uridine => DUDP + H+ + UMP  (cytosol)
   Genes: k141_61_31
   KEGG R02332; MetaNetX MNXR97823

9. DUTP:cytidine 5'-phosphotransferase (DUTCP), EC 2.7.1.48
   Cytidine + DUTP <=> CMP + DUDP + H+  (cytosol)
   Genes: k141_61_31
   KEGG R02372; MetaNetX MNXR97821

10. Pyrimidine-nucleoside phosphorylase (cytosine) (PYNP1), EC 2.4.2.2
   Cytosine + Alpha-D-Ribose 1-phosphate <=> Cytidine + Phosphate  (cytosol)
   KEGG R02296; MetaNetX MNXR103376

11. DATP:cytidine 5'-phosphotransferase (DATCY), EC 2.7.1.48
   Cytidine + DATP => CMP + DADP + H+  (cytosol)
   Genes: k141_61_31
   KEGG R01548; MetaNetX MNXR97172

12. DCTP:cytidine 5'-phosphotransferase (DCTCP), EC 2.7.1.48
   Cytidine + DCTP => CMP + DCDP + H+  (cytosol)
   Genes: k141_61_31
   KEGG R02371; MetaNetX MNXR97200

13. DGTP:cytidine 5'-phosphotransferase (DGTCY), EC 2.7.1.48
   Cytidine + DGTP => CMP + DGDP + H+  (cytosol)
   Genes: k141_61_31
   KEGG R02091; MetaNetX MNXR97326

14. DTTP:cytidine 5'-phosphotransferase (DTTGY), EC 2.7.1.48
   Cytidine + DTTP => CMP + DTDP + H+  (cytosol)
   Genes: k141_61_31
   KEGG R02096; MetaNetX MNXR97808

15. ITP:cytidine 5'-phosphotransferase (ITCY), EC 2.7.1.48
   Cytidine + ITP => CMP + H+ + IDP  (cytosol)
   Genes: k141_60_32 or k141_61_31
   KEGG R00962; MetaNetX MNXR100885

16. Pyruvate kinase(5) (PYK5), EC 2.7.1.40
   H+ + IDP + Phosphoenolpyruvate => ITP + Pyruvate  (cytosol)
   Genes: k141_39_32
   KEGG R00724; MetaNetX MNXR103374

17. Uridine kinase (ITP:Uridine) (URIK3), EC 2.7.1.48
   ITP + Uridine => H+ + IDP + UMP  (cytosol)
   Genes: k141_60_32 or k141_61_31
   KEGG R00970; MetaNetX MNXR105164

18. UTP:cytidine 5'-phosphotransferase (UTCY), EC 2.7.1.48
   Cytidine + UTP => CMP + H+ + UDP  (cytosol)
   Genes: k141_61_31
   KEGG R00516; MetaNetX MNXR105173

19. UTP:uridine 5'-phosphotransferase (UTUP), EC 2.7.1.48
   Uridine + UTP => H+ + UDP + UMP  (cytosol)
   Genes: k141_61_31
   KEGG R00967; MetaNetX MNXR105177